AGORA2 Bacillus amyloliquefaciens XH7: Phenylalanine metabolism
Organism: Bacillus amyloliquefaciens XH7
11 reactions and 12 genes.

1. 3-deoxy-D-arabino-heptulosonate 7-phosphate synthetase, EC 4.1.2.15
   D-Erythrose 4-phosphate + H2O + Phosphoenolpyruvate → 2-Dehydro-3-deoxy-D-arabino-heptonate 7-phosphate + phosphate  (cytosol)
   Genes: unknown genes and BAXH7_RS14085
   MetaNetX MNXR1486

2. 3-dehydroquinate synthase, EC 4.2.3.4
   2-Dehydro-3-deoxy-D-arabino-heptonate 7-phosphate → 3-Dehydroquinate + phosphate  (cytosol)
   Genes: BAXH7_RS05625
   MetaNetX MNXR1594

3. 3-dehydroquinate dehydratase, irreversible, EC 4.2.1.10
   3-Dehydroquinate → 3-Dehydroshikimate + H2O  (cytosol)
   Genes: BAXH7_RS03650
   MetaNetX MNXR55233

4. shikimate dehydrogenase, EC 1.1.1.25
   3-Dehydroshikimate + H+ + NADPH ⇌ NADP+ + Shikimate  (cytosol)
   Genes: BAXH7_RS12690 or BAXH7_RS03645
   MetaNetX MNXR55917

5. shikimate kinase, EC 2.7.1.71
   ATP + Shikimate → ADP + H+ + Shikimate 5-phosphate  (cytosol)
   Genes: BAXH7_RS01555
   MetaNetX MNXR4842

6. 3-phosphoshikimate 1-carboxyvinyltransferase, EC 2.5.1.19
   Phosphoenolpyruvate + Shikimate 5-phosphate ⇌ 5-O-(1-Carboxyvinyl)-3-phosphoshikimate + phosphate  (cytosol)
   Genes: BAXH7_RS05675
   MetaNetX MNXR4464

7. chorismate synthase, EC 4.2.3.5
   5-O-(1-Carboxyvinyl)-3-phosphoshikimate → chorismate + phosphate  (cytosol)
   Genes: BAXH7_RS05620
   MetaNetX MNXR1160

8. chorismate mutase, EC 5.4.99.5
   chorismate → Prephenate  (cytosol)
   Genes: BAXH7_RS05630
   MetaNetX MNXR1159

9. L-arogenate:2-oxoglutarate aminotransferase, EC 2.6.1.57
   L-Arogenate + Oxaloacetate ⇌ L-aspartate + Prephenate  (cytosol)
   Genes: BAXH7_RS04555 or BAXH7_RS05665
   MetaNetX MNXR8691

10. prephenate dehydratase, EC 4.2.1.51
   H+ + Prephenate → CO2 + H2O + keto-phenylpyruvate  (cytosol)
   Genes: BAXH7_RS13175
   MetaNetX MNXR4404

11. Phenylalanine Transaminase, EC 2.6.1.1, 2.6.1.42, 2.6.1.5, 2.6.1.57, 2.6.1.58, 2.6.1.9
   2-Oxoglutarate + L-phenylalanine ⇌ L-glutamate + keto-phenylpyruvate  (cytosol)
   Genes: BAXH7_RS04555 or (BAXH7_RS05665 and BAXH7_RS05665)
   Rhea 25155; KEGG R00694; MetaNetX MNXR102631